Tyrosine metabolism in Homo sapiens
Subsystem of blankName (saracardoso/Metabolic_Models), a genome-scale metabolic model of Homo sapiens. It holds 53 reactions and 40 genes.

- H+ + phenylalanine => CO2 + phenethylamine in the cytosol. MAR04681 (EC 4.1.1.28), encoded by DDC. Closed in the default model.
- H2O + O2 + phenethylamine => H+ + H2O2 + NH3 + phenylacetaldehyde in the cytosol. MAR04682 (EC 1.4.3.4, 1.4.3.21), encoded by AOC1 or MAOB or AOC3 or AOC2 or MAOA. Closed in the default model.
- H2O + NAD+ + phenylacetaldehyde => 2 H+ + NADH + phenylacetate in the cytosol. MAR04683 (EC 1.2.1.5, 1.2.1.39), encoded by ALDH3B1 or ALDH3A1 or ALDH3B2 or ALDH1A3. PMID 15230339. Closed in the default model.
- 2 H+ + NADPH + phenylacetate => H2O + NADP+ + phenylacetaldehyde in the cytosol. MAR04686 (EC 1.2.1.5), encoded by ALDH3B1 or ALDH3A1 or ALDH3B2 or ALDH1A3. PMID 17379813, 18621017. Closed in the default model.
- H+ + NADPH + O2 + phenethylamine => H2O + NADP+ + tyramine in the cytosol. Formation of Tyraminium, no gene assigned. PMID 23683503. Closed in the default model.
- PAPS + tyramine => H+ + PAP + tyramine-O-sulfate in the cytosol. MAR08535 (EC 2.8.2.1), encoded by SULT1A1 or SULT1A2 or SULT1A4 or SULT1A3. Closed in the default model.
- H+ + NADPH + O2 + tyramine => dopamine + H2O + NADP+ in the cytosol. Formation of Dopamine, no gene assigned. PMID 23683503. Closed in the default model.
- dopamine + PAPS => dopamine-3-O-sulfate + H+ + PAP in the cytosol. MAR07689 (EC 2.8.2.1), encoded by SULT1A1 or SULT1A2 or SULT1A4 or SULT1A3.
- dopamine + PAPS => H+ + PAP + Dopamine 4-O-Sulphate in the cytosol. Dopamine 4-O-Sulfotransferase (EC 2.8.2.1), encoded by SULT1A1 or SULT1A3. PMID 23683503.
- dopamine + UDP-glucuronate => H+ + UDP + Dopamine-4-O-Glucuronide in the cytosol. Dopamine 4-O-Glucuronidation (EC 2.4.1.17), encoded by (CHPF and CHSY1) or CSGALNACT1 or CSGALNACT2 or CHSY3. PMID 19116261.
- dopamine + UDP-glucuronate => H+ + UDP + Dopamine-3-O-Glucuronide in the cytosol. Dopamine 3-O-Glucuronidation (EC 2.4.1.17), encoded by (CHPF and CHSY1) or CSGALNACT1 or CSGALNACT2 or CHSY3. PMID 23683503.
- 2 dopamine + O2 => 2 dopamine-O-quinone + 2 H2O in the cytosol. Tyrosinase: Dopamine Oxidation (EC 1.14.18.1), encoded by TYR. PMID 10563835.
- cysteine + dopamine-O-quinone => 5-S-Cysteinyldopamine in the cytosol. Dopamine-O-Quinone Cysteine Addition, no gene assigned. PMID 9952424. Closed in the default model.
- homogentisate + NADPH + O2 => CO2 + gentisate aldehyde + H2O + NADP+ in the cytosol. MAR04702 (EC 4.1.1.-), no gene assigned.
- gentisate aldehyde + H2O + NAD+ => 2,5-dihydroxybenzoate + 2 H+ + NADH in the cytosol. MAR04703 (EC 1.2.1.29), encoded by AOX1. PMID 11569919, 16143537.
- gentisate aldehyde + H2O + O2 => 2,5-dihydroxybenzoate + H+ + H2O2 in the cytosol. MAR04704 (EC 1.2.3.1), encoded by AOX1. PMID 11569919, 16143537. Closed in the default model.
- H+ + NADPH + O2 => H2O2 + NADP+ in the cytosol. MAR07701 (EC 1.11.1.-, 1.6.3.1), encoded by DUOX1 or DUOX2. Closed in the default model.
- noradrenaline + PAPS => H+ + norepinephrine sulfate + PAP in the cytosol. MAR08094, encoded by SULT1A3.
- H2O + methylamine + O2 => formaldehyde + H+ + H2O2 + NH3 in the cytosol. MAR08529 (EC 1.4.3.6, 1.4.3.21, 1.4.3.22), encoded by AOC1 or AOC3 or AOC2. Closed in the default model.
- formaldehyde + GSH <=> hydroxymethylglutathione in the cytosol. MAR03935 (EC 4.4.1.22), encoded by HMGCL.
- formaldehyde + GSH + NAD+ <=> formylglutathione + H+ + NADH in the cytosol. MAR08530 (EC 1.1.1.1), encoded by ADHFE1 or ADH6 or ADH1A or ADH7 or ADH1B or ADH5 or ADH4 or ADH1C.
- PAPS + triiodothyronine => 3,5,3-triiodothyronine-4-sulfate + H+ + PAP in the cytosol. MAR08534 (EC 2.8.2.1), encoded by SULT1A1 or SULT1A2 or SULT1A4 or SULT1A3. Closed in the default model.
- O2 + tetrahydrobiopterin + tyrosine => 4alpha-hydroxytetrahydrobiopterin + L-dopa in the cytosol. MAR08537 (EC 1.14.16.2), encoded by TH. Closed in the default model.
- 2 L-dopa + O2 => 2 H2O + 2 L-dopaquinone in the cytosol. MAR08542 (EC 1.14.18.1), encoded by TYR.
- O2 + 2 tyrosine => 2 L-dopa in the cytosol. MAR08541 (EC 1.14.18.1), encoded by TYR. Closed in the default model.
- H2O + methylamine + O2 => formaldehyde + H2O2 + NH4+ in the cytosol. Methylamine Oxidase (EC 1.4.3.6), encoded by AOC1 or AOC3 or AOC2. PMID 11136547, 14715500, 9131641. Closed in the default model.
- acetyl-CoA + tyrosine => CoA + H+ + N-Acetyl-Tyrosine in the mitochondria. Acetylation of Tyrosine (EC 2.3.1.1), no gene assigned. PMID 7705801, 2507878, 11005799. Closed in the default model.
- fumarylacetoacetate + H+ + NADH => NAD+ + Succinyl-Acetoacetate in the cytosol. Alternative Route for Formation of Succinylacetone, from Fumarylacetoacetate, no gene assigned. PMID 270706, 8790725, 12052898, 16448836, 7246125, 8776026.
- H+ + Succinyl-Acetoacetate => CO2 + Succinylacetone in the cytosol. Alternative Route for Formation of Succinylacetone, from Succinyl-Acetoacetate, no gene assigned. PMID 270706, 8790725, 12052898, 16448836, 7246125, 8776026.
- 4-maleylacetoacetate + H+ + NADH => NAD+ + Succinyl-Acetoacetate in the cytosol. Alternative Route for Formation of Succinylacetone, from Maleylacetoacetate, no gene assigned. PMID 270706, 8790725, 12052898, 16448836, 7246125, 8776026. Closed in the default model.
- 3-O-methyldopa + AKG => glutamate + Vanilpyruvic Acid in the cytosol. Formation of Vanilpyruvic Acid from Vanilalanine (EC 2.6.1.2), encoded by GPT2 or GPT. Closed in the default model.
- H+ + NADH + Vanilpyruvic Acid => NAD+ + Vanil-Lactate in the cytosol. Formation of Vanil-Lactate, no gene assigned. Closed in the default model.
- acetyl-CoA + 3-O-methyldopa => CoA + H+ + N-Acetylvanilalanine in the mitochondria. Acetylation of 3-Methoxy-Tyrosine, no gene assigned. Closed in the default model.
- 3,4-dihydroxyphenylacetaldehyde + H+ + NADPH => NADP+ + 3,4-Dihydroxyphenylethanol in the cytosol. 3, 4-Dihydroxyphenylethanol:NADP+ Reductase (EC 1.1.1.2), encoded by AKR1A1. PMID 10797558.
- H2O + 5-S-glutathionyl-L-dopa => glutamate + 5-S-Cysteinylglycine Dopa in the extracellular. Gamma-Glutamyltransferase (EC 2.3.2.2), encoded by GGT5. PMID 9195564. Closed in the default model.
- H2O + 5-S-Cysteinylglycine Dopa => glycine + 5-S-cysteinyldopa in the extracellular. Cysteinylglycine Dipeptidase, no gene assigned. PMID 9195564. Closed in the default model.
- H2O + NAD+ + phenylacetaldehyde => 2 H+ + NADH + phenylacetate in the mitochondria. MAR04685 (EC 1.2.1.5, 1.2.1.39), encoded by ALDH3B1 or ALDH3A1 or ALDH3B2 or ALDH1A3. PMID 15230339. Closed in the default model.
- 2 H+ + NADPH + phenylacetate => H2O + NADP+ + phenylacetaldehyde in the mitochondria. MAR04687 (EC 1.2.1.5), encoded by ALDH3B1 or ALDH3A1 or ALDH3B2 or ALDH1A3. PMID 17379813, 18621017. Closed in the default model.
- 2 H+ + H2O2 + 2 iodide => 2 H2O + iodine in the cytosol. MAR06988 (EC 1.11.1.8), encoded by TPO.
- 3-iodo-L-tyrosine + iodine => 3,5-diiodo-L-tyrosine + H+ + iodide in the cytosol. MAR08543 (EC 1.11.1.8), encoded by TPO.
- iodine + tyrosine => 3-iodo-L-tyrosine + H+ + iodide in the cytosol. MAR08544 (EC 1.11.1.8), encoded by TPO.
- 2 2-carboxy-2,3-dihydro-5,6-dihydroxyindole + O2 => 2 H2O + 2 L-dopachrome in the cytosol. MAR08533 (EC 1.14.18.1), encoded by TYR. Closed in the default model.
- H+ + L-dopachrome => CO2 + 5,6-dihydroxyindole in the cytosol. MAR09733, no gene assigned. Closed in the default model.
- O2 + 2 5,6-dihydroxyindole => 2 H2O + 2 indole-5,6-quinone in the cytosol. MAR09734 (EC 1.14.18.1), encoded by TYR. Closed in the default model.
- 5,6-dihydroxyindole-2-carboxylate + O2 + indole-5,6-quinone => H2O + eumelanin in the cytosol. MAR08540, no gene assigned. Closed in the default model.
- H+ + L-dopachrome + NADH => 2-carboxy-2,3-dihydro-5,6-dihydroxyindole + NAD+ in the cytosol. RE3198C, no gene assigned. PMID 11744399. Closed in the default model.
- H+ + L-dopachrome => CO2 + dopaminochrome in the cytosol. L-Dopachrome Decarboxylation, no gene assigned. PMID 23683503. Closed in the default model.
- 2 dopaminochrome + O2 => 2 H2O + 2 indole-5,6-quinone in the cytosol. Tyrosinase: 5, 6-Dihydroxyindole Oxygen Oxidoreductase (EC 1.14.18.1), encoded by TYR. PMID 24548101. Closed in the default model.
- leukoaminochrome + O2 => H2O2 + 2,3-Dihydro-1H-Indole-5,6-Dione in the cytosol. Leukoaminochrome Autoxidation, no gene assigned. PMID 22966478.
- H+ + NADPH + 2,3-Dihydro-1H-Indole-5,6-Dione => leukoaminochrome + NADP+ in the cytosol. Dt-Diaphorase: NADP Quinone Oxireductase, encoded by NQO1. PMID 22966478.
- H+ + NADH + 2,3-Dihydro-1H-Indole-5,6-Dione => leukoaminochrome + NAD+ in the cytosol. Dt-Diaphorase: NAD Quinone Oxireductase, encoded by NQO1. PMID 22966478.
- 2,3-Dihydro-1H-Indole-5,6-Dione => dopaminochrome in the cytosol. 2, 3-Dihydro-1H-Indole-5, 6-Dione Tautomerization, no gene assigned. Closed in the default model.
- GSH + 2,3-Dihydro-1H-Indole-5,6-Dione => 4-S-Glutathionyl-5,6-Dihydroxyindoline in the cytosol. 2, 3-Dihydro-1H-Indole-5, 6-Dione Glutathione Conjugation (EC 2.5.1.18), encoded by GSTM2. PMID 24548101. Closed in the default model.

Genes: HMGCL, DDC, AOC1, MAOB, AOC3, AOC2, MAOA, ALDH3B1, ALDH3A1, ALDH3B2, ALDH1A3, AOX1, TPO, SULT1A1, SULT1A2, SULT1A4, SULT1A3, DUOX1, DUOX2, ADHFE1, ADH6, ADH1A, ADH7, ADH1B, ADH5, ADH4, ADH1C, TYR, TH, GPT2, GPT, CHPF, CHSY1, CSGALNACT1, CSGALNACT2, CHSY3, AKR1A1, GGT5, NQO1, GSTM2